ecoli (jotech/gapseq): sucrose degradation IV (sucrose phosphorylase)
Organism: an organism or community that the file does not name
12 reactions and 6 genes.

reaction | equation | compartment | EC | gene rule | PMID
rxn00547_c0: ATP:D-fructose 6-phosphotransferase | ATP + D-Fructose → H+ + ADP + D-fructose-6-phosphate | cytosol | 2.7.1.1, 2.7.1.2 | NP_416889.1 | -
rxn00558_c0: D-glucose-6-phosphate aldose-ketose-isomerase | D-glucose-6-phosphate ⇌ D-fructose-6-phosphate | cytosol | 5.3.1.9 | NP_417320.1 or NP_418449.1 | -
rxn02380_c0: beta-D-Glucose 6-phosphate ketol-isomerase | beta-D-Glucose 6-phosphate ⇌ D-fructose-6-phosphate | cytosol | 5.3.1.9 | NP_417320.1 or NP_418449.1 | -
rxn00704_c0: alpha-D-Glucose 1-phosphate 1,6-phosphomutase | Glucose-1-phosphate ⇌ D-glucose-6-phosphate | cytosol | 5.4.2.2 | NP_415214.1 or NP_416552.1 | -
rxn01977_c0: alpha-D-Glucose 6-phosphate ketol-isomerase | D-glucose-6-phosphate ⇌ beta-D-Glucose 6-phosphate | cytosol | 5.3.1.9 | NP_417320.1 or NP_418449.1 | -
rxn12204_c0: alpha-D-glucose 1,6-phosphomutase | Glucose-1-phosphate ⇌ beta-D-Glucose 6-phosphate | cytosol | 5.4.2.2 | NP_415214.1 or NP_416552.1 | -
rxn00778_c0: D-Ribose 1,5-phosphomutase | Ribose 1-phosphate ⇌ ribose-5-phosphate | cytosol | 5.4.2.2 | NP_415214.1 or NP_416552.1 or NP_418800.1 | -
rxn02379_c0: alpha-D-Hexose 1-phosphate 1,6-phosphomutase | alpha-D-Hexose 1-phosphate ⇌ alpha-D-Hexose 6-phosphate | cytosol | 5.4.2.2 | NP_415214.1 or NP_416552.1 | -
rxn15081_c0: ATP:D-fructose 6-phosphotransferase | ATP + D-Fructose → H+ + ADP + 6-O-phosphonato-beta-D-fructofuranose | cytosol | 2.7.1.1, 2.7.1.2 | NP_416889.1 | -
rxn15364_c0: alpha-D-Glucose 6-phosphate ketol-isomerase | 6-O-phosphonato-alpha-D-glucopyranose ⇌ 6-O-phosphonato-beta-D-fructofuranose | cytosol | 5.3.1.9 | NP_417320.1 or NP_418449.1 | -
rxn15115_c0: D-Ribose 1,5-phosphomutase | Ribose 1-phosphate ⇌ alpha-D-Ribose 5-phosphate | cytosol | 5.4.2.2 | NP_415214.1 or NP_416552.1 or NP_418800.1 | -
rxn15435_c0: ATP:D-fructose 6-phosphotransferase | ATP + FRUCTOSE → H+ + ADP + 6-O-phosphonato-beta-D-fructofuranose | cytosol | 2.7.1.1, 2.7.1.2 | NP_416889.1 | -